Cardiolipin Biosynthesis CL(16:1(9Z)/18:0/18:3(9Z,12Z,15Z)/22:0) (SMP0098800, PW099823)

Organism: Drosophila melanogaster
Category: Metabolite Pathway / Metabolic

Description
Cardiolipin (CL) is an important component of the inner mitochondrial membrane where it constitutes about 20% of the total lipid composition. It is essential for the optimal function of numerous enzymes that are involved in mitochondrial energy metabolism (Wikipedia). Cardiolipin biosynthesis occurs mainly in the mitochondria, but there also exists an alternative synthesis route for CDP-diacylglycerol that takes place in the endoplasmic reticulum. This second route may supplement this pathway. All membrane-localized enzymes are coloured dark green in the image. First, dihydroxyacetone phosphate (or glycerone phosphate) from glycolysis is used by the cytosolic enzyme glycerol-3-phosphate dehydrogenase [NAD(+)] to synthesize sn-glycerol 3-phosphate. Second, the mitochondrial outer membrane enzyme glycerol-3-phosphate acyltransferase esterifies an acyl-group to the sn-1 position of sn-glycerol 3-phosphate to form 1-acyl-sn-glycerol 3-phosphate (lysophosphatidic acid or LPA). Third, the enzyme 1-acyl-sn-glycerol-3-phosphate acyltransferase converts LPA into phosphatidic acid (PA or 1,2-diacyl-sn-glycerol 3-phosphate) by esterifying an acyl-group to the sn-2 position of the glycerol backbone. PA is then transferred to the inner mitochondrial membrane to continue cardiolipin synthesis. Fourth, magnesium-dependent phosphatidate cytidylyltransferase catalyzes the conversion of PA into CDP-diacylglycerol. Fifth, CDP-diacylglycerol--glycerol-3-phosphate 3-phosphatidyltransferase synthesizes phosphatidylglycerophosphate (PGP). Sixth, phosphatidylglycerophosphatase and protein-tyrosine phosphatase dephosphorylates PGP to form phosphatidylglycerol (PG). Last, cardiolipin synthase catalyzes the synthesis of cardiolipin by transferring a phosphatidyl group from a second CDP-diacylglycerol to PG. It requires a divalent metal cation cofactor.

Reactions
1. NADH + Dihydroxyacetone phosphate + Hydrogen Ion => NAD + Glycerol 3-phosphate; catalysed by Glycerol-3-phosphate dehydrogenase [NAD(+)], cytoplasmic (Gpdh)
2. Palmitoleyl-CoA + Glycerol 3-phosphate => Coenzyme A + LPA(16:1(9Z)/0:0); catalysed by BcDNA.GH07066 (mino)
3. Stearoyl-CoA + LPA(16:1(9Z)/0:0) => Coenzyme A + PA(16:1(9Z)/18:0); catalysed by 1-acyl-sn-glycerol-3-phosphate acyltransferase (Agpat1)
4. Transport: PA(16:1(9Z)/18:0) [Mitochondrial Outer Membrane] => PA(16:1(9Z)/18:0) [Mitochondrial Inner Membrane]
5. PA(16:1(9Z)/18:0) + Cytidine triphosphate => Pyrophosphate + CDP-DG(16:1(9Z)/18:0); catalysed by Phosphatidate cytidylyltransferase (CdsA-RA); EC 2.7.7.41
6. CDP-DG(16:1(9Z)/18:0) + Glycerol 3-phosphate => PGP(16:1(9Z)/18:0) + Cytidine monophosphate; catalysed by CDP-diacylglycerol--glycerol-3-phosphate 3-phosphatidyltransferase (PL D); EC 2.7.8.5
7. PGP(16:1(9Z)/18:0) + Water => PG(16:1(9Z)/18:0) + Phosphate; catalysed by Phosphatidylglycerophosphatase and protein-tyrosine phosphatase 1 (PTPMT1)
8. CDP-DG(18:3(9Z,12Z,15Z)/22:0) + PG(16:1(9Z)/18:0) => Cytidine monophosphate + CL(16:1(9Z)/18:0/18:3(9Z,12Z,15Z)/22:0); catalysed by Probable cardiolipin synthase (CMP-forming) (CLS)

Linked pathways
Glycolysis via Dihydroxyacetone phosphate

Proteins
Phosphatidate cytidylyltransferase (CdsA-RA, B6IDT4); BcDNA.GH07066 (mino, Q9Y137); 1-acyl-sn-glycerol-3-phosphate acyltransferase (Agpat1, Q9VYJ4); Glycerol-3-phosphate dehydrogenase [NAD(+)], cytoplasmic (Gpdh, Q9VML0); CDP-diacylglycerol--glycerol-3-phosphate 3-phosphatidyltransferase (PL D, Q9VE36); Phosphatidylglycerophosphatase and protein-tyrosine phosphatase 1 (PTPMT1, Q9VCI6); Probable cardiolipin synthase (CMP-forming) (CLS, Q9VBN4)

Metabolites
CDP-DG(16:1(9Z)/18:0); CDP-DG(18:3(9Z,12Z,15Z)/22:0); CL(16:1(9Z)/18:0/18:3(9Z,12Z,15Z)/22:0); Coenzyme A; Cytidine monophosphate; Cytidine triphosphate; Dihydroxyacetone phosphate; Glycerol 3-phosphate; Hydrogen Ion; LPA(16:1(9Z)/0:0); NAD; NADH; PA(16:1(9Z)/18:0); PG(16:1(9Z)/18:0); PGP(16:1(9Z)/18:0); Palmitoleyl-CoA; Phosphate; Pyrophosphate; Stearoyl-CoA; Water

References
PMID 21676256, PMID 22409430, PMID 21985965, PMID 10731132, PMID 12537568, PMID 12537572